# Cardiolipin Biosynthesis CL(18:4(6Z,9Z,12Z,15Z)/22:5(4Z,7Z,10Z,13Z,16Z)/18:0/20:3(11Z,14Z,17Z)) (SMP0661063)

Organism: Rattus norvegicus
Category: Metabolite Pathway / Metabolic

## Description
Cardiolipin (CL) is an important component of the inner mitochondrial membrane where it constitutes about 20% of the total lipid composition. It is essential for the optimal function of numerous enzymes that are involved in mitochondrial energy metabolism (Wikipedia). Cardiolipin biosynthesis occurs mainly in the mitochondria, but there also exists an alternative synthesis route for CDP-diacylglycerol that takes place in the endoplasmic reticulum. This second route may supplement this pathway. All membrane-localized enzymes are coloured dark green in the image. First, dihydroxyacetone phosphate (or glycerone phosphate) from glycolysis is used by the cytosolic enzyme glycerol-3-phosphate dehydrogenase [NAD(+)] to synthesize sn-glycerol 3-phosphate. Second, the mitochondrial outer membrane enzyme glycerol-3-phosphate acyltransferase esterifies an acyl-group to the sn-1 position of sn-glycerol 3-phosphate to form 1-acyl-sn-glycerol 3-phosphate (lysophosphatidic acid or LPA). Third, the enzyme 1-acyl-sn-glycerol-3-phosphate acyltransferase converts LPA into phosphatidic acid (PA or 1,2-diacyl-sn-glycerol 3-phosphate) by esterifying an acyl-group to the sn-2 position of the glycerol backbone. PA is then transferred to the inner mitochondrial membrane to continue cardiolipin synthesis. Fourth, magnesium-dependent phosphatidate cytidylyltransferase catalyzes the conversion of PA into CDP-diacylglycerol. Fifth, CDP-diacylglycerol--glycerol-3-phosphate 3-phosphatidyltransferase synthesizes phosphatidylglycerophosphate (PGP). Sixth, phosphatidylglycerophosphatase and protein-tyrosine phosphatase dephosphorylates PGP to form phosphatidylglycerol (PG). Last, cardiolipin synthase catalyzes the synthesis of cardiolipin by transferring a phosphatidyl group from a second CDP-diacylglycerol to PG. It requires a divalent metal cation cofactor.

## References
PMID 15057822, PMID 22673903, PMID 15489334, PMID 15632090